Cardiolipin Biosynthesis CL(i-16:0/17:0/18:2(9Z,11Z)/23:0) (SMP0237843, PW239589)

Organism: Homo sapiens
Category: Metabolite Pathway / Metabolic

Summary
Cardiolipin (CL) is an important component of the inner mitochondrial membrane where it constitutes about 20% of the total lipid composition. It is essential for the optimal function of numerous enzymes that are involved in mitochondrial energy metabolism (Wikipedia). Cardiolipin biosynthesis occurs mainly in the mitochondria, but there also exists an alternative synthesis route for CDP-diacylglycerol that takes place in the endoplasmic reticulum. This second route may supplement this pathway. All membrane-localized enzymes are coloured dark green in the image. First, dihydroxyacetone phosphate (or glycerone phosphate) from glycolysis is used by the cytosolic enzyme glycerol-3-phosphate dehydrogenase [NAD(+)] to synthesize sn-glycerol 3-phosphate. Second, the mitochondrial outer membrane enzyme glycerol-3-phosphate acyltransferase esterifies an acyl-group to the sn-1 position of sn-glycerol 3-phosphate to form 1-acyl-sn-glycerol 3-phosphate (lysophosphatidic acid or LPA). Third, the enzyme 1-acyl-sn-glycerol-3-phosphate acyltransferase converts LPA into phosphatidic acid (PA or 1,2-diacyl-sn-glycerol 3-phosphate) by esterifying an acyl-group to the sn-2 position of the glycerol backbone. PA is then transferred to the inner mitochondrial membrane to continue cardiolipin synthesis. Fourth, magnesium-dependent phosphatidate cytidylyltransferase catalyzes the conversion of PA into CDP-diacylglycerol. Fifth, CDP-diacylglycerol--glycerol-3-phosphate 3-phosphatidyltransferase synthesizes phosphatidylglycerophosphate (PGP). Sixth, phosphatidylglycerophosphatase and protein-tyrosine phosphatase dephosphorylates PGP to form phosphatidylglycerol (PG). Last, cardiolipin synthase catalyzes the synthesis of cardiolipin by transferring a phosphatidyl group from a second CDP-diacylglycerol to PG. It requires a divalent metal cation cofactor.

Proteins
Glycerol-3-phosphate dehydrogenase [NAD(+)], cytoplasmic (GPD1, P21695); 1-Acyl-sn-glycerol-3-phosphate acyltransferase epsilon (AGPAT5, Q9NUQ2); Phosphatidate cytidylyltransferase 2 (CDS2, O95674); CDP-diacylglycerol--glycerol-3-phosphate 3-phosphatidyltransferase, mitochondrial (PGS1, Q32NB8); Phosphatidylglycerophosphatase and protein-tyrosine phosphatase 1 (PTPMT1, Q8WUK0); Cardiolipin synthase (CRLS1, Q9UJA2); Glycerol-3-phosphate acyltransferase

Genes in the diagram
GPAM

Metabolites
Coenzyme A; Cytidine monophosphate; Cytidine triphosphate; Dihydroxyacetone phosphate; Glycerol 3-phosphate; Heptadecanoyl-CoA; Hydrogen Ion; Isohexadecanoyl-CoA; NAD; NADH; PG(16:0/16:0); Phosphate; Pyrophosphate; Water

Reactions among these elements
1. Dihydroxyacetone phosphate + NADH => Glycerol 3-phosphate + NAD; enzyme: Glycerol-3-phosphate dehydrogenase [NAD(+)], cytoplasmic (GPD1)

References
PMID 16678169, PMID 21173190, PMID 22409430, PMID 18238778, PMID 24549054, PMID 7772607, PMID 14702039, PMID 17974005